KBase model GCF_000764535.1: Pentose phosphate pathway
Organism: Sphingomonas taxi
16 reactions and 22 genes.
The model file names no subsystems; reactions are grouped by the subsystem or pathway that their identifiers have in BiGG, VMH, KEGG or MetaCyc, so a group may be only a fragment of its pathway.

reaction | equation | compartment | EC | gene rule | PMID
rxn01108_c0: beta-D-Glucose:NAD+ 1-oxoreductase | NAD + beta-D-Glucose ⇌ NADH + H+ + Gluconolactone | cytosol | 1.1.1.118, 1.1.1.47 | MC45_RS12315 | -
rxn01109_c0: beta-D-Glucose:NADP+ 1-oxoreductase | NADP + beta-D-Glucose ⇌ NADPH + H+ + Gluconolactone | cytosol | 1.1.1.119, 1.1.1.47 | MC45_RS12315 | -
rxn01107_c0: D-Glucono-1,5-lactone lactonohydrolase | H2O + Gluconolactone → H+ + GLCN | cytosol | 3.1.1.17 | MC45_RS05415 and MC45_RS16425 and MC45_RS18180 and MC45_RS02165 and MC45_RS10360 and MC45_RS05390 | -
rxn01275_c0: ATP:D-Gluconate 6-phosphotransferase | ATP + GLCN ⇌ ADP + H+ + 6-Phospho-D-gluconate | cytosol | 2.7.1.12 | MC45_RS05410 | -
rxn01477_c0: 6-Phospho-D-gluconate hydro-lyase(2-dehydro-3-deoxy-6-phospho-D-gluconate-forming) | 6-Phospho-D-gluconate → H2O + 2-Keto-3-deoxy-6-phosphogluconate | cytosol | 4.2.1.12 | MC45_RS04315 | -
rxn03884_c0: 2-dehydro-3-deoxy-D-gluconate-6-phosphate D-glyceraldehyde-3-phosphate-lyase | 2-Keto-3-deoxy-6-phosphogluconate ⇌ Pyruvate + Glyceraldehyde3-phosphate | cytosol | 4.1.2.-, 4.1.2.14 | MC45_RS04325 | -
rxn01333_c0: sedoheptulose-7-phosphate:D-glyceraldehyde-3-phosphate glyceronetransferase | Glyceraldehyde3-phosphate + Sedoheptulose7-phosphate ⇌ D-fructose-6-phosphate + D-Erythrose4-phosphate | cytosol | 2.2.1.2 | MC45_RS05775 | -
rxn01200_c0: Sedoheptulose-7-phosphate:D-glyceraldehyde-3-phosphate glycolaldehyde transferase | Glyceraldehyde3-phosphate + Sedoheptulose7-phosphate ⇌ ribose-5-phosphate + D-Xylulose5-phosphate | cytosol | 2.2.1.1 | MC45_RS05780 | -
rxn00777_c0: D-ribose-5-phosphate aldose-ketose-isomerase | ribose-5-phosphate ⇌ D-Ribulose5-phosphate | cytosol | 5.3.1.6 | MC45_RS05785 or MC45_RS12815 | -
rxn01116_c0: D-Ribulose-5-phosphate 3-epimerase | D-Ribulose5-phosphate ⇌ D-Xylulose5-phosphate | cytosol | 5.1.3.1 | MC45_RS13695 | -
rxn01187_c0: D-Xylulose 5-phosphate D-glyceraldehyde-3-phosphate-lyase (adding phosphate; acetyl-phosphate-forming) | Phosphate + D-Xylulose5-phosphate → H2O + Glyceraldehyde3-phosphate + Acetylphosphate | cytosol | 4.1.2.22, 4.1.2.9 | MC45_RS00090 | -
rxn00770_c0: ATP:D-ribose-5-phosphate diphosphotransferase | ATP + ribose-5-phosphate ⇌ AMP + H+ + PRPP | cytosol | 2.7.6.1 | MC45_RS13580 | -
rxn01123_c0: ATP:2-dehydro-3-deoxy-D-gluconate 6-phosphotransferase | ATP + 2-keto-3-deoxygluconate ⇌ ADP + H+ + 2-Keto-3-deoxy-6-phosphogluconate | cytosol | 2.7.1.178, 2.7.1.45 | MC45_RS15235 | -
rxn01115_c0: 6-Phospho-D-gluconate:NADP+ 2-oxidoreductase (decarboxylating) | NADP + 6-Phospho-D-gluconate → NADPH + CO2 + D-Ribulose5-phosphate | cytosol | 1.1.1.351, 1.1.1.44 | MC45_RS05770 | -
rxn01975_c0: beta-D-Glucose-6-phosphate:NADP+ 1-oxoreductase | NADP + beta-D-Glucose 6-phosphate ⇌ NADPH + H+ + 6-phospho-D-glucono-1-5-lactone | cytosol | 1.1.1.49 | MC45_RS04305 | -
rxn01476_c0: 6-Phospho-D-glucono-1,5-lactone lactonohydrolase | H2O + 6-phospho-D-glucono-1-5-lactone → H+ + 6-Phospho-D-gluconate | cytosol | 3.1.1.31 | MC45_RS04310 or MC45_RS07880 | -

Genes: MC45_RS12315, MC45_RS04325, MC45_RS05785, MC45_RS12815, MC45_RS04315, MC45_RS15235, MC45_RS13695, MC45_RS04310, MC45_RS07880, MC45_RS05775, MC45_RS13580, MC45_RS05770, MC45_RS00090, MC45_RS05780, MC45_RS05410, MC45_RS04305, MC45_RS05415, MC45_RS16425, MC45_RS18180, MC45_RS02165, MC45_RS10360, MC45_RS05390